A KEGG organism pathway
Organism: Isoalcanivorax pacificus (Prokaryotes > Bacteria > other Gammaproteobacteria > Isoalcanivorax) (part 7 of 7)
Genes are placed on KEGG's reference pathway by orthology. The organism may not use every step.

[Further reactions]
N-Methylhydantoin <=> N-Carbamoylsarcosine. ATP + N-Methylhydantoin + 2 H2O <=> ADP + Orthophosphate + N-Carbamoylsarcosine (R03187, EC 3.5.2.14). Catalysed by N-methylhydantoinase A: S7S_00510; N-methylhydantoinase B: S7S_05920.
3'-Phosphoadenylyl sulfate <=> Adenylyl sulfate. 3'-Phosphoadenylyl sulfate + H2O <=> Adenylyl sulfate + Orthophosphate (R00508, EC 3.1.3.7). Catalysed by 3'(2'), 5'-bisphosphate nucleotidase: S7S_01365.
sn-Glycerol 3-phosphate <=> Glycerone phosphate. sn-Glycerol 3-phosphate + NAD+ <=> Glycerone phosphate + NADH + H+ (R00842, EC 1.1.1.94). Catalysed by glycerol-3-phosphate dehydrogenase (NAD(P)+): gpsA (S7S_08045).
sn-Glycerol 3-phosphate <=> Glycerone phosphate. sn-Glycerol 3-phosphate + NADP+ <=> Glycerone phosphate + NADPH + H+ (R00844, EC 1.1.1.94). Catalysed by glycerol-3-phosphate dehydrogenase (NAD(P)+): gpsA.
sn-Glycerol 3-phosphate <=> Glycerol. ATP + Glycerol <=> ADP + sn-Glycerol 3-phosphate (R00847, EC 2.7.1.30). Catalysed by glycerol kinase: S7S_05880.
sn-Glycerol 3-phosphate <=> Glycerone phosphate. sn-Glycerol 3-phosphate + FAD <=> Glycerone phosphate + FADH2 (R00848, EC 1.1.5.3). Catalysed by glycerol-3-phosphate dehydrogenase: S7S_09435.
sn-Glycerol 3-phosphate <=> 1-Acyl-sn-glycerol 3-phosphate. Acyl phosphate + sn-Glycerol 3-phosphate <=> 1-Acyl-sn-glycerol 3-phosphate + Orthophosphate (R12241, EC 2.3.1.275). Catalysed by acyl phosphate:glycerol-3-phosphate acyltransferase: S7S_15010.
Acylglycerone phosphate <=> O-Alkylglycerone phosphate. Acylglycerone phosphate + Long-chain alcohol <=> O-Alkylglycerone phosphate + Long-chain acid anion (R04311, EC 2.5.1.26). Catalysed by alkyldihydroxyacetonephosphate synthase: S7S_09440.
1-Organyl-2-lyso-sn-glycero-3-phosphocholine <=> 1-Radyl-2-acyl-sn-glycero-3-phosphocholine. 1-Radyl-2-acyl-sn-glycero-3-phosphocholine + H2O <=> 1-Organyl-2-lyso-sn-glycero-3-phosphocholine + Carboxylate (R07387, EC 3.1.1.4). Catalysed by phospholipase A1/A2: S7S_15195; TAG lipase / steryl ester hydrolase / phospholipase A2 / LPA acyltransferase: S7S_11620.
1,2-Diacyl-sn-glycerol <=> Phosphatidate. ATP + 1,2-Diacyl-sn-glycerol <=> ADP + Phosphatidate (R02240, EC 2.7.1.107). Catalysed by diacylglycerol kinase (ATP): S7S_04625.
3-(Methylthio)propanoate <=> 1,2-Dihydroxy-5-(methylthio)pent-1-en-3-one. 1,2-Dihydroxy-5-(methylthio)pent-1-en-3-one + Oxygen <=> 3-(Methylthio)propanoate + Formate + CO (R07363, EC 1.13.11.53). Catalysed by 1,2-dihydroxy-3-keto-5-methylthiopentene dioxygenase: S7S_09665.
CDP-diacylglycerol <=> Phosphatidylglycerophosphate. CDP-diacylglycerol + sn-Glycerol 3-phosphate <=> CMP + Phosphatidylglycerophosphate (R01801, EC 2.7.8.5). Catalysed by CDP-diacylglycerol---glycerol-3-phosphate 3-phosphatidyltransferase: S7S_09040.
Phosphatidylglycerophosphate <=> Phosphatidylglycerol. Phosphatidylglycerophosphate + H2O <=> Phosphatidylglycerol + Orthophosphate (R02029, EC 3.1.3.27). Catalysed by phosphatidylglycerophosphatase A: S7S_15540.
Cardiolipin <=> Phosphatidylglycerol. 2 Phosphatidylglycerol <=> Cardiolipin + Glycerol (R07390, EC 2.7.8.-). Catalysed by cardiolipin synthase A/B: S7S_08185, S7S_11525.
Cardiolipin <=> Phosphatidylglycerol. Phosphatidylglycerol + Phosphatidylethanolamine <=> Cardiolipin + Ethanolamine (R11062, EC 2.7.8.-). Catalysed by cardiolipin synthase C: S7S_11205, S7S_11210.
D-Glucose 6-phosphate <=> D-Fructose 6-phosphate (R00771, EC 5.3.1.9). Catalysed by glucose-6-phosphate isomerase: pgi.
D-Ornithine <=> 5-Amino-2-oxopentanoic acid. D-Ornithine + 2-Oxo acid <=> 5-Amino-2-oxopentanoic acid + D-Amino acid (R02459, EC 2.6.1.21). Catalysed by D-alanine transaminase: S7S_13680.
Glutathione <=> Cys-Gly. Glutathione + H2O <=> Cys-Gly + L-Glutamate (R00494, EC 3.4.19.13). Catalysed by gamma-glutamyltranspeptidase / glutathione hydrolase: S7S_00535.
Cys-Gly <=> Glycine + L-Cysteine. Cys-Gly + H2O <=> L-Cysteine + Glycine (R00899, EC 3.4.11.1, 3.4.11.2). Catalysed by leucyl aminopeptidase: S7S_03550; aminopeptidase N: pepN (S7S_10245).
Glutathione <=> (5-L-Glutamyl)-L-amino acid. Glutathione + L-Amino acid <=> Cys-Gly + (5-L-Glutamyl)-L-amino acid (R01262, EC 2.3.2.2). Catalysed by gamma-glutamyltranspeptidase / glutathione hydrolase: S7S_00535.
Glutathione <=> R-S-Glutathione. RX + Glutathione <=> Halide + R-S-Glutathione (R03522, EC 2.5.1.18). Catalysed by glutathione S-transferase: S7S_00725, S7S_01855, S7S_01965, S7S_06555, S7S_13185, S7S_17325.
R-S-Glutathione <=> R-S-Cysteinylglycine. R-S-Glutathione + H2O <=> R-S-Cysteinylglycine + L-Glutamate (R03916, EC 2.3.2.2). Catalysed by gamma-glutamyltranspeptidase / glutathione hydrolase: S7S_00535.
R-S-Cysteinylglycine <=> S-Substituted L-cysteine. R-S-Cysteinylglycine + H2O <=> S-Substituted L-cysteine + Glycine (R04951, EC 3.4.11.1, 3.4.11.2). Catalysed by leucyl aminopeptidase: S7S_03550; aminopeptidase N: pepN.
Glutathione disulfide <=> Glutathione. 2 Glutathione + NADP+ <=> Glutathione disulfide + NADPH + H+ (R00115, EC 1.8.1.7). Catalysed by glutathione reductase (NADPH): S7S_09495.
Glutathione <=> 5-Oxoproline + Cys-Gly. Glutathione <=> Cys-Gly + 5-Oxoproline (R11861, EC 4.3.2.7). Catalysed by glutathione-specific gamma-glutamylcyclotransferase: S7S_16825.
Glutathione disulfide <=> Glutathione. Hydrogen peroxide + 2 Glutathione <=> Glutathione disulfide + 2 H2O (R00274, EC 1.11.1.9). Catalysed by glutathione peroxidase: S7S_17250, S7S_17470.
Glutathione disulfide <=> Glutathione. 2 Glutathione + ROOH <=> Glutathione disulfide + H2O + ROH (R12578, EC 1.11.1.27). Catalysed by glutathione-dependent peroxiredoxin: S7S_17340.
Nitroalkane <=> Nitrite. Ethylnitronate + Oxygen + Reduced FMN <=> Acetaldehyde + Nitrite + FMN + H2O (R00025, EC 1.13.12.16). Catalysed by nitronate monooxygenase: S7S_05825, S7S_18040.
Peptide <=> L-Proline. Peptide + H2O <=> L-Proline + Peptide (R00135, EC 3.4.11.5). Catalysed by proline iminopeptidase: S7S_01580.
(R)-Malate <=> Pyruvate. (R)-Malate + NAD+ <=> Pyruvate + CO2 + NADH + H+ (R00215, EC 1.1.1.83). Catalysed by tartrate dehydrogenase/decarboxylase / D-malate dehydrogenase: S7S_03615.
Formamide <=> Ammonia. Formamide + H2O <=> Formate + Ammonia (R00524, EC 3.5.1.49). Catalysed by formamidase: S7S_13835.
ITP <=> IMP. ITP + H2O <=> IMP + Diphosphate (R00720, EC 3.6.1.66). Catalysed by XTP/dITP diphosphohydrolase: S7S_17830; nucleoside triphosphate diphosphatase: S7S_12345.
ITP <=> IDP. ATP + IDP <=> ADP + ITP (R00722, EC 2.7.4.6). Catalysed by nucleoside-diphosphate kinase: S7S_03740.
Ethanol <=> Acetaldehyde. Ethanol + NADP+ <=> Acetaldehyde + NADPH + H+ (R00746, EC 1.1.1.2). Catalysed by alcohol dehydrogenase (NADP+): S7S_09250.
Ethanol <=> Acetaldehyde. Ethanol + NAD+ <=> Acetaldehyde + NADH + H+ (R00754, EC 1.1.1.1). Catalysed by S-(hydroxymethyl)glutathione dehydrogenase / alcohol dehydrogenase: S7S_01975.
ADP-ribose <=> D-Ribose 5-phosphate. ADP-ribose + H2O <=> AMP + D-Ribose 5-phosphate (R01054, EC 3.6.1.13, 3.6.1.-). Catalysed by ADP-ribose diphosphatase: S7S_02345; ADP compounds hydrolase: nudE (S7S_01360).
Butanal <=> Butanoyl-CoA. Butanal + CoA + NAD+ <=> Butanoyl-CoA + NADH + H+ (R01172, EC 1.2.1.10). Catalysed by acetaldehyde dehydrogenase: S7S_06995, S7S_13270.
O-Acetyl-L-homoserine <=> L-Homocysteine. O-Acetyl-L-homoserine + Hydrogen sulfide <=> L-Homocysteine + Acetate (R01287, EC 2.5.1.49). Catalysed by O-acetylhomoserine (thiol)-lyase: S7S_17305.
2-Oxosuccinamate <=> Oxaloacetate. 2-Oxosuccinamate + H2O <=> Oxaloacetate + Ammonia (R00348, EC 3.5.1.3). Catalysed by omega-amidase: S7S_16205.
Acyl-[acyl-carrier protein] <=> trans-2,3-Dehydroacyl-[acyl-carrier protein]. Acyl-[acyl-carrier protein] + NADP+ <=> trans-2,3-Dehydroacyl-[acyl-carrier protein] + NADPH + H+ (R01404, EC 1.3.1.10). Catalysed by enoyl-[acyl-carrier protein] reductase I: S7S_09860.
Cob(I)alamin <=> Cobamide coenzyme. ATP + Cob(I)alamin <=> Triphosphate + Cobamide coenzyme (R01492, EC 2.5.1.17). Catalysed by cob(I)alamin adenosyltransferase: S7S_05010; cob(I)alamin adenosyltransferase: S7S_16760.
Deoxycytidine <=> dCMP. dCMP + H2O <=> Deoxycytidine + Orthophosphate (R01664, EC 3.1.3.5). Catalysed by 5'-nucleotidase: S7S_09630; 5'/3'-nucleotidase: S7S_07275; 5'-nucleotidase / UDP-sugar diphosphatase: S7S_07785.
Pyridoxal <=> Pyridoxamine. Pyridoxamine + H2O + Oxygen <=> Pyridoxal + Ammonia + Hydrogen peroxide (R01710, EC 1.4.3.5). Catalysed by pyridoxamine 5'-phosphate oxidase: S7S_14555.
Pyridoxal <=> Pyridoxine. Pyridoxine + Oxygen <=> Pyridoxal + Hydrogen peroxide (R01711, EC 1.4.3.5). Catalysed by pyridoxamine 5'-phosphate oxidase: S7S_14555.
(R)-S-Lactoylglutathione <=> (R)-Lactate. (R)-S-Lactoylglutathione + H2O <=> Glutathione + (R)-Lactate (R01736, EC 3.1.2.6). Catalysed by hydroxyacylglutathione hydrolase: S7S_09825, S7S_16875.
2-Keto-D-gluconic acid <=> D-Gluconic acid. D-Gluconic acid + FAD <=> 2-Keto-D-gluconic acid + FADH2 (R01741, EC 1.1.99.3). Catalysed by gluconate 2-dehydrogenase (acceptor) , cytochrome c subunit: S7S_17565.
O-Acetyl-L-homoserine <=> L-Homoserine. Acetyl-CoA + L-Homoserine <=> CoA + O-Acetyl-L-homoserine (R01776, EC 2.3.1.31). Catalysed by homoserine O-acetyltransferase/O-succinyltransferase: metX.
O-Acetyl-L-homoserine <=> L-Homocysteine. O-Acetyl-L-homoserine + Thiosulfate + Thioredoxin + H+ <=> L-Homocysteine + Sulfite + Thioredoxin disulfide + Acetate (R02026). Catalysed by O-acetylhomoserine (thiol)-lyase: S7S_17305.
N-Methylhistamine <=> Methylimidazole acetaldehyde. N-Methylhistamine + H2O + Oxygen <=> Methylimidazole acetaldehyde + Ammonia + Hydrogen peroxide (R04674, EC 1.4.3.4). Catalysed by monoamine oxidase: S7S_17000.
Arachidonate <=> Phosphatidylcholine. Phosphatidylcholine + H2O <=> 1-Acyl-sn-glycero-3-phosphocholine + Arachidonate (R01317, EC 3.1.1.4). Catalysed by phospholipase A1/A2: S7S_15195; TAG lipase / steryl ester hydrolase / phospholipase A2 / LPA acyltransferase: S7S_11620.
Nicotinamide-beta-riboside <=> Nicotinamide D-ribonucleotide. Nicotinamide D-ribonucleotide + H2O <=> Nicotinamide-beta-riboside + Orthophosphate (R02323, EC 3.1.3.5). Catalysed by 5'-nucleotidase: S7S_09630; 5'/3'-nucleotidase: S7S_07275; 5'-nucleotidase / UDP-sugar diphosphatase: S7S_07785.
Nicotinamide D-ribonucleotide <=> NAD+. NAD+ + H2O <=> AMP + Nicotinamide D-ribonucleotide (R00103, EC 3.6.1.22, 3.6.1.9). Catalysed by NAD+ diphosphatase: S7S_09800; nucleoside triphosphate diphosphatase: S7S_12345.
Nicotinamide D-ribonucleotide <=> NAD+. ATP + Nicotinamide D-ribonucleotide <=> Diphosphate + NAD+ (R00137, EC 2.7.7.18). Catalysed by nicotinate-nucleotide adenylyltransferase: S7S_13640.
Nicotinamide D-ribonucleotide <=> Nicotinate D-ribonucleotide. Nicotinamide D-ribonucleotide + H2O <=> Nicotinate D-ribonucleotide + Ammonia (R02322, EC 3.5.1.42). Catalysed by nicotinamide-nucleotide amidase: S7S_11190.
Deoxyuridine <=> dUMP. dUMP + H2O <=> Deoxyuridine + Orthophosphate (R02102, EC 3.1.3.5). Catalysed by 5'-nucleotidase: S7S_09630; 5'/3'-nucleotidase: S7S_07275; 5'-nucleotidase / UDP-sugar diphosphatase: S7S_07785.
(R)-S-Lactoylglutathione <=> Methylglyoxal. (R)-S-Lactoylglutathione <=> Glutathione + Methylglyoxal (R02530, EC 4.4.1.5). Catalysed by lactoylglutathione lyase: S7S_05265, S7S_11930.
beta-D-Fructose 6-phosphate <=> alpha-D-Glucose 6-phosphate. alpha-D-Glucose 6-phosphate <=> beta-D-Fructose 6-phosphate (R02740, EC 5.3.1.9). Catalysed by glucose-6-phosphate isomerase: pgi.
3-Oxoacyl-[acyl-carrier protein] <=> (3R)-3-Hydroxyacyl-[acyl-carrier protein]. (3R)-3-Hydroxyacyl-[acyl-carrier protein] + NADP+ <=> 3-Oxoacyl-[acyl-carrier protein] + NADPH + H+ (R02767, EC 1.1.1.100). Catalysed by 3-oxoacyl-[acyl-carrier protein] reductase: S7S_01865, fabG, S7S_06640, S7S_08430.
(3R)-3-Hydroxyacyl-[acyl-carrier protein] <=> trans-2,3-Dehydroacyl-[acyl-carrier protein]. (3R)-3-Hydroxyacyl-[acyl-carrier protein] <=> trans-2,3-Dehydroacyl-[acyl-carrier protein] + H2O (R10208, EC 4.2.1.59). Catalysed by 3-hydroxyacyl-[acyl-carrier protein] dehydratase / trans-2-decenoyl-[acyl-carrier protein] isomerase: S7S_12310; 3-hydroxyacyl-[acyl-carrier-protein] dehydratase: S7S_12045.
UDP-N-acetylmuramoyl-L-alanine <=> UDP-N-acetylmuramoyl-L-alanyl-D-glutamate. ATP + UDP-N-acetylmuramoyl-L-alanine + D-Glutamate <=> ADP + Orthophosphate + UDP-N-acetylmuramoyl-L-alanyl-D-glutamate (R02783, EC 6.3.2.9). Catalysed by UDP-N-acetylmuramoylalanine--D-glutamate ligase: S7S_04805.
UDP-N-acetylmuramoyl-L-alanyl-gamma-D-glutamyl-L-lysine <=> UDPMurNAc(oyl-L-Ala-D-gamma-Glu-L-Lys-D-Ala-D-Ala). ATP + UDP-N-acetylmuramoyl-L-alanyl-gamma-D-glutamyl-L-lysine + D-Alanyl-D-alanine <=> ADP + Orthophosphate + UDPMurNAc(oyl-L-Ala-D-gamma-Glu-L-Lys-D-Ala-D-Ala) (R04573, EC 6.3.2.10). Catalysed by UDP-N-acetylmuramoyl-tripeptide--D-alanyl-D-alanine ligase: S7S_04795.
UDPMurNAc(oyl-L-Ala-D-gamma-Glu-L-Lys-D-Ala-D-Ala) <=> MurAc(oyl-L-Ala-D-gamma-Glu-L-Lys-D-Ala-D-Ala)-diphospho-undecaprenol. UDPMurNAc(oyl-L-Ala-D-gamma-Glu-L-Lys-D-Ala-D-Ala) + di-trans,poly-cis-Undecaprenyl phosphate <=> UMP + MurAc(oyl-L-Ala-D-gamma-Glu-L-Lys-D-Ala-D-Ala)-diphospho-undecaprenol (R05629, EC 2.7.8.13). Catalysed by phospho-N-acetylmuramoyl-pentapeptide-transferase: S7S_04800.
MurAc(oyl-L-Ala-D-gamma-Glu-L-Lys-D-Ala-D-Ala)-diphospho-undecaprenol <=> Undecaprenyl-diphospho-N-acetylmuramoyl-(N-acetylglucosamine)-L-alanyl-gamma-D-glutamyl-L-lysyl-D-alanyl-D-alanine. MurAc(oyl-L-Ala-D-gamma-Glu-L-Lys-D-Ala-D-Ala)-diphospho-undecaprenol + UDP-N-acetyl-alpha-D-glucosamine <=> Undecaprenyl-diphospho-N-acetylmuramoyl-(N-acetylglucosamine)-L-alanyl-gamma-D-glutamyl-L-lysyl-D-alanyl-D-alanine + UDP (R05662, EC 2.4.1.227). Catalysed by UDP-N-acetylglucosamine--N-acetylmuramyl-(pentapeptide) pyrophosphoryl-undecaprenol N-acetylglucosamine transferase: S7S_04815.
XTP <=> Xanthosine 5'-phosphate. XTP + H2O <=> Xanthosine 5'-phosphate + Diphosphate (R02720, EC 3.6.1.66). Catalysed by XTP/dITP diphosphohydrolase: S7S_17830.
5-Hydroxyindoleacetaldehyde <=> Serotonin. Serotonin + H2O + Oxygen <=> 5-Hydroxyindoleacetaldehyde + Ammonia + Hydrogen peroxide (R02908, EC 1.4.3.4). Catalysed by monoamine oxidase: S7S_17000.
Pantetheine <=> Pantetheine 4'-phosphate. ATP + Pantetheine <=> ADP + Pantetheine 4'-phosphate (R02971, EC 2.7.1.33). Catalysed by type III pantothenate kinase: S7S_02760.
UDP-N-acetylmuramoyl-L-alanine <=> UDP-N-acetylmuramate. ATP + UDP-N-acetylmuramate + L-Alanine <=> ADP + Orthophosphate + UDP-N-acetylmuramoyl-L-alanine (R03193, EC 6.3.2.8). Catalysed by UDP-N-acetylmuramate--alanine ligase: S7S_04820.
2-Carboxy-2,5-dihydro-5-oxofuran-2-acetate <=> 2-Oxo-2,3-dihydrofuran-5-acetate. 2-Carboxy-2,5-dihydro-5-oxofuran-2-acetate <=> 2-Oxo-2,3-dihydrofuran-5-acetate + CO2 (R03470, EC 4.1.1.44). Catalysed by 4-carboxymuconolactone decarboxylase: S7S_06870.
3'-AMP <=> Adenosine. 3'-AMP + H2O <=> Adenosine + Orthophosphate (R01562, EC 3.1.3.6). Catalysed by 5'/3'-nucleotidase: S7S_07275.
3'-UMP <=> Uridine. 3'-UMP + H2O <=> Uridine + Orthophosphate (R01877, EC 3.1.3.6). Catalysed by 5'/3'-nucleotidase: S7S_07275.
Carbamate <=> Carbamoyl phosphate. ATP + Carbamate <=> ADP + Carbamoyl phosphate (R01395, EC 6.3.5.5). Catalysed by carbamoyl-phosphate synthase large subunit: carB; carbamoyl-phosphate synthase small subunit: S7S_16550.
L-Selenocysteine <=> L-Alanine + Hydrogen selenide. L-Selenocysteine + Reduced acceptor <=> Hydrogen selenide + L-Alanine + Acceptor (R03599, EC 4.4.1.16). Catalysed by cysteine desulfurase / selenocysteine lyase: S7S_03720.
Linoleate <=> Phosphatidylcholine. Phosphatidylcholine + H2O <=> 1-Acyl-sn-glycero-3-phosphocholine + Linoleate (R07064, EC 3.1.1.4). Catalysed by phospholipase A1/A2: S7S_15195; TAG lipase / steryl ester hydrolase / phospholipase A2 / LPA acyltransferase: S7S_11620.
Glutaminyl-tRNA <=> L-Glutamine. ATP + L-Glutamine + tRNA(Gln) <=> AMP + Diphosphate + Glutaminyl-tRNA (R03652, EC 6.1.1.18). Catalysed by glutaminyl-tRNA synthetase: S7S_09900.
Aminoacetone <=> Methylglyoxal. Aminoacetone + H2O + Oxygen <=> Methylglyoxal + Ammonia + Hydrogen peroxide (R02529, EC 1.4.3.4). Catalysed by monoamine oxidase: S7S_17000.
Phylloquinone <=> Phylloquinol. Phylloquinone + NADH + H+ <=> Phylloquinol + NAD+ (R03816, EC 1.6.5.2). Catalysed by NAD(P)H dehydrogenase (quinone): S7S_06070, S7S_17390.
Glutaminyl-tRNA <=> L-Glutamyl-tRNA(Gln). Glutaminyl-tRNA + L-Glutamate + Orthophosphate + ADP <=> L-Glutamyl-tRNA(Gln) + L-Glutamine + ATP + H2O (R03905, EC 6.3.5.7). Catalysed by aspartyl-tRNA(Asn)/glutamyl-tRNA(Gln) amidotransferase subunit A: S7S_03600, S7S_04465; aspartyl-tRNA(Asn)/glutamyl-tRNA(Gln) amidotransferase subunit B: gatB (S7S_04460); aspartyl-tRNA(Asn)/glutamyl-tRNA(Gln) amidotransferase subunit C: S7S_04470.
3'-CMP <=> Cytidine. 3'-CMP + H2O <=> Cytidine + Orthophosphate (R02370, EC 3.1.3.6). Catalysed by 5'/3'-nucleotidase: S7S_07275.
3-Hydroxyisovaleryl-CoA <=> 3-Methylcrotonyl-CoA. 3-Hydroxyisovaleryl-CoA <=> 3-Methylcrotonyl-CoA + H2O (R04137, EC 4.2.1.17). Catalysed by 3-hydroxyacyl-CoA dehydrogenase / enoyl-CoA hydratase / 3-hydroxybutyryl-CoA epimerase: S7S_11070; 3-hydroxyacyl-CoA dehydrogenase / enoyl-CoA hydratase / 3-hydroxybutyryl-CoA epimerase / enoyl-CoA isomerase: fadB.
(2S,3S)-3-Hydroxy-2-methylbutanoyl-CoA <=> 2-Methylacetoacetyl-CoA. (2S,3S)-3-Hydroxy-2-methylbutanoyl-CoA + NAD+ <=> 2-Methylacetoacetyl-CoA + NADH + H+ (R04203, EC 1.1.1.178, 1.1.1.35). Catalysed by 3-hydroxyacyl-CoA dehydrogenase / enoyl-CoA hydratase / 3-hydroxybutyryl-CoA epimerase: S7S_11070; 3-hydroxyacyl-CoA dehydrogenase / enoyl-CoA hydratase / 3-hydroxybutyryl-CoA epimerase / enoyl-CoA isomerase: fadB; 3-hydroxyacyl-CoA dehydrogenase / 3-hydroxy-2-methylbutyryl-CoA dehydrogenase: S7S_05705.
(2S,3S)-3-Hydroxy-2-methylbutanoyl-CoA <=> 2-Methylbut-2-enoyl-CoA. (2S,3S)-3-Hydroxy-2-methylbutanoyl-CoA <=> 2-Methylbut-2-enoyl-CoA + H2O (R04204, EC 4.2.1.17). Catalysed by 3-hydroxyacyl-CoA dehydrogenase / enoyl-CoA hydratase / 3-hydroxybutyryl-CoA epimerase: S7S_11070; 3-hydroxyacyl-CoA dehydrogenase / enoyl-CoA hydratase / 3-hydroxybutyryl-CoA epimerase / enoyl-CoA isomerase: fadB.
2-Methylbut-2-enoyl-CoA <=> (S)-2-Methylbutanoyl-CoA. (S)-2-Methylbutanoyl-CoA + Acceptor <=> 2-Methylbut-2-enoyl-CoA + Reduced acceptor (R03172, EC 1.3.8.7). Catalysed by acyl-CoA dehydrogenase: S7S_06595, S7S_07175, S7S_07440, S7S_08835, S7S_13055, S7S_16085, S7S_16975, S7S_17090.
3-(3-Hydroxyphenyl)propanoic acid <=> 3-(2,3-Dihydroxyphenyl)propanoate. 3-(3-Hydroxyphenyl)propanoic acid + Oxygen + NADH + H+ <=> 3-(2,3-Dihydroxyphenyl)propanoate + H2O + NAD+ (R06786, EC 1.14.13.127). Catalysed by 3-(3-hydroxy-phenyl)propionate hydroxylase: S7S_05355.
Phenylpropanoate <=> cis-3-(Carboxy-ethyl)-3,5-cyclo-hexadiene-1,2-diol. Phenylpropanoate + Oxygen + NADH + H+ <=> cis-3-(Carboxy-ethyl)-3,5-cyclo-hexadiene-1,2-diol + NAD+ (R06782, EC 1.14.12.19). Catalysed by 3-phenylpropionate/trans-cinnamate dioxygenase ferredoxin reductase component: S7S_11265.
5-Hydroxykynurenamine <=> 4,6-Dihydroxyquinoline. 5-Hydroxykynurenamine + H2O + Oxygen <=> 4,6-Dihydroxyquinoline + Ammonia + Hydrogen peroxide + H2O (R04908, EC 1.4.3.4). Catalysed by monoamine oxidase: S7S_17000.
Selenohomocysteine <=> L-Selenomethionine. Selenohomocysteine + 5-Methyltetrahydropteroyltri-L-glutamate <=> L-Selenomethionine + Tetrahydropteroyltri-L-glutamate (R09365, EC 2.1.1.13, 2.1.1.14). Catalysed by 5-methyltetrahydrofolate--homocysteine methyltransferase: metH; 5-methyltetrahydropteroyltriglutamate--homocysteine methyltransferase: S7S_06525.
L-Selenomethionine <=> Selenomethionyl-tRNA(Met). ATP + L-Selenomethionine + tRNA(Met) <=> AMP + Diphosphate + Selenomethionyl-tRNA(Met) (R04773, EC 6.1.1.10). Catalysed by methionyl-tRNA synthetase: S7S_11745.
Guanosine 3'-phosphate <=> Guanosine. Guanosine 3'-phosphate + H2O <=> Guanosine + Orthophosphate (R02148, EC 3.1.3.6). Catalysed by 5'/3'-nucleotidase: S7S_07275.
Ethanol <=> Acetaldehyde. Ethanol + 2 Ferricytochrome c <=> 2 Ferrocytochrome c + Acetaldehyde + 2 H+ (R05198, EC 1.1.2.8). Catalysed by alcohol dehydrogenase (cytochrome c): S7S_07215.
trans-3-Chloroallyl aldehyde <=> trans-3-Chloro-2-propene-1-ol. trans-3-Chloro-2-propene-1-ol + NAD+ <=> trans-3-Chloroallyl aldehyde + NADH + H+ (R05233, EC 1.1.1.1). Catalysed by S-(hydroxymethyl)glutathione dehydrogenase / alcohol dehydrogenase: S7S_01975.
cis-3-Chloroallyl aldehyde <=> cis-3-Chloro-2-propene-1-ol. cis-3-Chloro-2-propene-1-ol + NAD+ <=> cis-3-Chloroallyl aldehyde + NADH + H+ (R05234, EC 1.1.1.1). Catalysed by S-(hydroxymethyl)glutathione dehydrogenase / alcohol dehydrogenase: S7S_01975.
Chloroacetaldehyde <=> 2-Chloroethanol. 2-Chloroethanol + 2 Ferricytochrome c <=> Chloroacetaldehyde + 2 Ferrocytochrome c + 2 H+ (R05285, EC 1.1.2.8). Catalysed by alcohol dehydrogenase (cytochrome c): S7S_07215.
Adipyl-CoA <=> 5-Carboxy-2-pentenoyl-CoA. Adipyl-CoA + FAD <=> 5-Carboxy-2-pentenoyl-CoA + FADH2 (R06943, EC 1.3.99.-). Catalysed by acyl-CoA dehydrogenase: S7S_06685.
(R,R)-Tartaric acid <=> 2-Hydroxy-3-oxosuccinate. (R,R)-Tartaric acid + NAD+ <=> 2-Hydroxy-3-oxosuccinate + NADH + H+ (R06180, EC 1.1.1.93). Catalysed by tartrate dehydrogenase/decarboxylase / D-malate dehydrogenase: S7S_03615.
1-(1-Alkenyl)-sn-glycero-3-phosphoethanolamine <=> O-1-Alk-1-enyl-2-acyl-sn-glycero-3-phosphoethanolamine. O-1-Alk-1-enyl-2-acyl-sn-glycero-3-phosphoethanolamine + H2O <=> 1-(1-Alkenyl)-sn-glycero-3-phosphoethanolamine + Carboxylate (R07379, EC 3.1.1.4). Catalysed by phospholipase A1/A2: S7S_15195; TAG lipase / steryl ester hydrolase / phospholipase A2 / LPA acyltransferase: S7S_11620.
2-Fluorobenzoate <=> 2-Fluorocyclohexadiene-cis,cis-1,2-diol-1-carboxylate. 2-Fluorobenzoate + NADH + H+ + Oxygen <=> 2-Fluorocyclohexadiene-cis,cis-1,2-diol-1-carboxylate + NAD+ (R08100, EC 1.14.12.10). Catalysed by benzoate/toluate 1,2-dioxygenase subunit alpha: S7S_06960; benzoate/toluate 1,2-dioxygenase subunit beta: S7S_06965.
3-Fluorobenzoate <=> 5-Fluorocyclohexadiene-cis,cis-1,2-diol-1-carboxylate. 3-Fluorobenzoate + NADH + H+ + Oxygen <=> 5-Fluorocyclohexadiene-cis,cis-1,2-diol-1-carboxylate + NAD+ (R08109, EC 1.14.12.10). Catalysed by benzoate/toluate 1,2-dioxygenase subunit alpha: S7S_06960; benzoate/toluate 1,2-dioxygenase subunit beta: S7S_06965.
5-Fluorocyclohexadiene-cis,cis-1,2-diol-1-carboxylate <=> 4-Fluorocatechol. 5-Fluorocyclohexadiene-cis,cis-1,2-diol-1-carboxylate + NAD+ <=> 4-Fluorocatechol + NADH + CO2 + H+ (R08112, EC 1.3.1.25). Catalysed by dihydroxycyclohexadiene carboxylate dehydrogenase: S7S_13320.
4-Fluorobenzoate <=> 4-Fluorocyclohexadiene-cis,cis-1,2-diol-1-carboxylate. 4-Fluorobenzoate + NADH + H+ + Oxygen <=> 4-Fluorocyclohexadiene-cis,cis-1,2-diol-1-carboxylate + NAD+ (R08110, EC 1.14.12.10). Catalysed by benzoate/toluate 1,2-dioxygenase subunit alpha: S7S_06960; benzoate/toluate 1,2-dioxygenase subunit beta: S7S_06965.
4-Fluorocyclohexadiene-cis,cis-1,2-diol-1-carboxylate <=> 4-Fluorocatechol. 4-Fluorocyclohexadiene-cis,cis-1,2-diol-1-carboxylate + NAD+ <=> 4-Fluorocatechol + NADH + CO2 + H+ (R08113, EC 1.3.1.25). Catalysed by dihydroxycyclohexadiene carboxylate dehydrogenase: S7S_13320.
(S)-2-Aminobutanoate <=> 2-Oxobutanoate. (S)-2-Aminobutanoate + 2-Oxoglutarate <=> 2-Oxobutanoate + L-Glutamate (R10991, EC 2.6.1.42). Catalysed by branched-chain amino acid aminotransferase: S7S_02245.
(S)-2-Aminobutanoate <=> gamma-L-Glutamyl-L-2-aminobutyrate. ATP + L-Glutamate + (S)-2-Aminobutanoate <=> ADP + Orthophosphate + gamma-L-Glutamyl-L-2-aminobutyrate (R10993, EC 6.3.2.2). Catalysed by glutamate---cysteine ligase: S7S_02110.
gamma-L-Glutamyl-L-2-aminobutyrate <=> Ophthalmate. ATP + gamma-L-Glutamyl-L-2-aminobutyrate + Glycine <=> ADP + Orthophosphate + Ophthalmate (R10994, EC 6.3.2.3). Catalysed by glutathione synthase: S7S_17950.
H. pylori KDO2-lipid IVA <=> Stearoyl-KDO2-lipid IVA. Octadecanoyl-[acyl-carrier protein] + H. pylori KDO2-lipid IVA <=> Stearoyl-KDO2-lipid IVA + Acyl-carrier protein (R12193, EC 2.3.1.-). Catalysed by Kdo2-lipid IVA lauroyltransferase/acyltransferase: S7S_02295, S7S_02310, S7S_09930, S7S_17900.
Acyl-[acyl-carrier protein] <=> Acyl phosphate. Acyl-[acyl-carrier protein] + Orthophosphate <=> Acyl phosphate + Acyl-carrier protein (R12240, EC 2.3.1.274). Catalysed by phosphate acyltransferase: S7S_08420.
Acyl-[acyl-carrier protein] + Malonyl-[acyl-carrier protein] <=> 3-Oxoacyl-[acyl-carrier protein] + CO2 + Acyl-carrier protein (R02768, EC 2.3.1.179, 2.3.1.41). Catalysed by 3-oxoacyl-[acyl-carrier-protein] synthase I: S7S_12315; 3-oxoacyl-[acyl-carrier-protein] synthase II: S7S_08440.

[Other genes on the map]
S7S_02460: cbb3-type cytochrome c oxidase subunit I [K00404; EC 7.1.1.9]
S7S_02455: cytochrome c oxidase, cbb3-type subunit II [K00405]
S7S_02445: cytochrome c oxidase, cbb3-type subunit III [K00406]
S7S_02450: cytochrome c oxidase, cbb3-type, CcoQ subunit [K00407]
S7S_04715: ubiquinol-cytochrome c reductase iron-sulfur subunit [K00411; EC 7.1.1.8]
S7S_04720: cytochrome b [K00412]
S7S_04725: ubiquinol-cytochrome c reductase cytochrome c1 subunit [K00413]
S7S_07625: Cyd operon protein YbgT [K00424; EC 7.1.1.7]
S7S_00505: fatty acid desaturase [K00507; EC 1.14.19.1]
S7S_18270: F0F1 ATP synthase subunit A [K02108]
S7S_18260: ATP synthase subunit b [K02109]
S7S_18265: ATP synthase subunit c 1 [K02110]
S7S_18250: ATP synthase subunit alpha [K02111; EC 7.1.2.2, 7.2.2.1]
S7S_18240: F0F1 ATP synthase subunit beta [K02112; EC 7.1.2.2, 7.2.2.1]
S7S_18255: ATP synthase subunit delta [K02113]
S7S_18235: ATP synthase subunit epsilon [K02114]
S7S_18245: ATP synthase subunit gamma [K02115]
S7S_13385: cytochrome C oxidase assembly protein [K02258]
S7S_13380: cytochrome c oxidase subunit I [K02274; EC 7.1.1.9]
S7S_13375: cytochrome c oxidase subunit II [K02275; EC 7.1.1.9]
S7S_14870: heme/copper-type cytochrome/quinol oxidase subunit 2 [K02275; EC 7.1.1.9]
S7S_13390: cytochrome c oxidase subunit III [K02276; EC 7.1.1.9]
S7S_18295: cytochrome o ubiquinol oxidase subunit III [K02299]
S7S_18300: cytochrome o ubiquinol oxidase, protein CyoD [K02300]
S7S_02255: lipopolysaccharide heptosyltransferase I [K02841; EC 2.4.99.23]
S7S_02250: lipopolysaccharide heptosyltransferase II [K02843; EC 2.4.99.24]
S7S_02260: glucosyltransferase I RfaG [K02844; EC 2.4.1.-]
S7S_02265: lipopolysaccharide core heptose(I) kinase RfaP [K02848; EC 2.7.1.235]
S7S_13715: heptosyltransferase II [K02849; EC 2.4.99.25]
S7S_04785: penicillin-binding protein 3 [K03587; EC 3.4.16.4]
mtgA (S7S_16730): monofunctional biosynthetic peptidoglycan transglycosylase [K03814; EC 2.4.99.28]
S7S_02170: NADH dehydrogenase [K03885; EC 1.6.5.9]
S7S_02485: penicillin-binding protein [K05365; EC 2.4.99.28, 3.4.16.4]
S7S_01680: penicillin-binding protein [K05366; EC 2.4.99.28, 3.4.16.4]
S7S_04380: penicillin-binding protein 1C [K05367; EC 2.4.99.28]
S7S_13655: Penicillin-binding protein 2 [K05515; EC 3.4.16.4]
S7S_13675: D-alanyl-D-alanine-carboxypeptidase [K07258; EC 3.4.16.4]
S7S_03690: D-alanyl-D-alanine carboxypeptidase/D-alanyl-D-alanine-endopeptidase [K07259; EC 3.4.16.4, 3.4.21.-]
S7S_05400: L-lysine 6-monooxygenase [K10531; EC 1.14.13.195, 1.14.13.196]
S7S_14865: heme-copper quinol oxidase subunit I [K15408; EC 7.1.1.9]
S7S_05385: fatty acid desaturase domain-containing protein [K22769; EC 1.14.19.-]
S7S_13105: fatty acid desaturase [K22769; EC 1.14.19.-]
S7S_15795: fatty acid desaturase [K22769; EC 1.14.19.-]
S7S_05380: oxidoreductase FAD-binding domain-containing protein [K22770]
S7S_13110: flavodoxin reductase-like protein [K22770]
S7S_15800: oxidoreductase [K22770]

This pathway is Metabolic pathways - Isoalcanivorax pacificus.
KEGG pathway apac01100

[Modules complete in this genome]
Valine/isoleucine biosynthesis, pyruvate => valine / 2-oxobutanoate => isoleucine (M00019)
Serine biosynthesis, glycerate-3P => serine (M00020)
Shikimate pathway, phosphoenolpyruvate + erythrose-4P => chorismate (M00022)
Tryptophan biosynthesis, chorismate => tryptophan (M00023)
Riboflavin biosynthesis, plants and bacteria, GTP => riboflavin/FMN/FAD (M00125)
Tetrahydrofolate biosynthesis, GTP => THF (M00126)
Histidine biosynthesis, PRPP => histidine (M00026)
Ornithine biosynthesis, glutamate => ornithine (M00028)
De novo purine biosynthesis, PRPP + glutamine => IMP (M00048)
Adenine ribonucleotide biosynthesis, IMP => ADP,ATP (M00049)
Guanine ribonucleotide biosynthesis, IMP => GDP,GTP (M00050)
Pyrimidine ribonucleotide biosynthesis, UMP => UDP/UTP,CDP/CTP (M00052)
Cytochrome c oxidase, cbb3-type (M00156)
Ectoine biosynthesis, aspartate => ectoine (M00033)
Deoxyribonucleotide biosynthesis, ADP/GDP/CDP/UDP => dATP/dGTP/dCTP/dUTP (M00053)
beta-Oxidation, acyl-CoA synthesis (M00086)
CMP-KDO biosynthesis, ribulose-5P => CMP-KDO (M00063)
Cytochrome bd ubiquinol oxidase (M00153)
Succinate dehydrogenase, prokaryotes (M00149)
Citrate cycle, first carbon oxidation, oxaloacetate => 2-oxoglutarate (M00010)
Citrate cycle, second carbon oxidation, 2-oxoglutarate => oxaloacetate (M00011)
Glyoxylate cycle (M00012)
Glycolysis, core module involving three-carbon compounds (M00002)
PRPP biosynthesis, ribose-5P => PRPP (M00005)
NAD biosynthesis, aspartate => quinolinate => NAD (M00115)
Ubiquinone biosynthesis, prokaryotes, chorismate (+ polyprenyl-PP) => ubiquinol (M00117)
Glutathione biosynthesis, glutamate => glutathione (M00118)
Pantothenate biosynthesis, valine/L-aspartate => pantothenate (M00119)
Pentose phosphate pathway, non-oxidative phase, fructose-6P => ribose-5P (M00007)
Citrate cycle (TCA cycle, Krebs cycle) (M00009)
Proline biosynthesis, glutamate => proline (M00015)
Lysine biosynthesis, succinyl-DAP pathway, aspartate => lysine (M00016)
Threonine biosynthesis, aspartate => homoserine => threonine (M00018)
Coenzyme A biosynthesis, pantothenate => CoA (M00120)
Heme biosynthesis, plants and bacteria, glutamate => heme (M00121)
Cobalamin biosynthesis, cobyrinate a,c-diamide => cobalamin (M00122)
Biotin biosynthesis, pimeloyl-ACP/CoA => biotin (M00123)
Assimilatory sulfate reduction, sulfate => H2S (M00176)
Cytochrome bc1 complex respiratory unit (M00151)
Cytochrome c oxidase, prokaryotes (M00155)
Glycine cleavage system (M00621)
Cytochrome o ubiquinol oxidase (M00417)
Isoleucine biosynthesis, threonine => 2-oxobutanoate => isoleucine (M00570)
Pimeloyl-ACP biosynthesis, BioC-BioH pathway, malonyl-ACP => pimeloyl-ACP (M00572)
F-type ATPase, prokaryotes and chloroplasts (M00157)
Leucine biosynthesis, 2-oxoisovalerate => 2-oxoisocaproate (M00432)
Fatty acid biosynthesis, initiation (M00082)
Fatty acid biosynthesis, elongation (M00083)
CAM (Crassulacean acid metabolism), dark (M00168)
Pyruvate oxidation, pyruvate => acetyl-CoA (M00307)
beta-Oxidation (M00087)
Phosphatidylethanolamine (PE) biosynthesis, PA => PS => PE (M00093)
Arginine biosynthesis, ornithine => arginine (M00844)
Siroheme biosynthesis, glutamyl-tRNA => siroheme (M00846)
Lipoic acid biosynthesis, plants and bacteria, octanoyl-ACP => dihydrolipoyl-E2/H (M00881)
Molybdenum cofactor biosynthesis, GTP => molybdenum cofactor (M00880)
Pyrimidine deoxyribonucleotide biosynthesis, UDP => dTTP (M00938)
UDP-L-FucNAc biosynthesis, UDP-GlcNAc => UDP-L-FucNAc (M00923)
UDP-GlcNAc biosynthesis, prokaryotes, Fru-6P => UDP-GlcNAc (M00909)
UDP-MurNAc biosynthesis, Fru-6P => UDP-MurNAc (M00995)
UDP-MurNAc biosynthesis, anhMurNAc => UDP-MurNAc (M00996)
Methylcitrate cycle (M00982)
